One subsystem of 1356.0 (lanl/friendlyNets), a genome-scale metabolic model of Enterococcus sulfureus: 9 reactions and 5 genes.
The model file names no subsystems; reactions are grouped by the subsystem or pathway that their identifiers have in BiGG, VMH, KEGG or MetaCyc, so a group may be only a fragment of its pathway.

1. rxn41452_c0, EC 2.1.1.197
   S-Adenosyl-L-methionine + Malonyl-acyl-carrierprotein- → S-Adenosyl-homocysteine + Malonyl-acp-methyl-ester  (cytosol)

2. 3-oxo-glutaryl-[acp] methyl ester synthase
   Malonyl-acp-methyl-ester + Malonyl-acyl-carrierprotein- ⇌ CO2 + ACP + 3-Ketoglutaryl-ACP-methyl-ester  (cytosol)
   Genes: EOT46978.1

3. 3-oxo-glutaryl-[acp] methyl ester reductase, EC 1.1.1.100
   3-Ketoglutaryl-ACP-methyl-ester + NADPH + H+ ⇌ 3-Hydroxyglutaryl-ACP-methyl-ester + NADP  (cytosol)
   Genes: EOT46979.1

4. RXN-11477, EC 4.2.1.59
   3-Hydroxyglutaryl-ACP-methyl-ester → H2O + Enoylglutaryl-ACP-methyl-esters  (cytosol)
   Genes: EOT46976.1 or EOT47706.1

5. RXN-11478, EC 1.3.1.10
   Enoylglutaryl-ACP-methyl-esters + NADPH + H+ ⇌ Glutaryl-ACP-methyl-esters + NADP  (cytosol)
   Genes: EOT47707.1

6. RXN-11479, EC 2.3.1.41
   Malonyl-acyl-carrierprotein- + Glutaryl-ACP-methyl-esters → CO2 + ACP + 3-Ketopimeloyl-ACP-methyl-esters  (cytosol)

7. 3-oxo-pimeloyl-[acp] methyl ester reductase, EC 1.1.1.100
   3-Ketopimeloyl-ACP-methyl-esters + NADPH + H+ ⇌ NADP + 3-hydroxypimeloyl-ACP-methyl-esters  (cytosol)
   Genes: EOT46979.1

8. RXN-11481, EC 4.2.1.59
   3-hydroxypimeloyl-ACP-methyl-esters → H2O + Enoylpimeloyl-ACP-methyl-esters  (cytosol)
   Genes: EOT46976.1 or EOT47706.1

9. RXN-11482, EC 1.3.1.10
   Enoylpimeloyl-ACP-methyl-esters + NADPH + H+ ⇌ O-[S-(6-methoxycarbonylhexanoyl)pantetheine-4'-phosphoryl]-L-serine(1-) residue + NADP  (cytosol)
   Genes: EOT47707.1

Genes: EOT46979.1, EOT47707.1, EOT46976.1, EOT47706.1, EOT46978.1

Subsystem: biotin biosynthesis I